Ubiquinone and other terpenoid-quinone biosynthesis in Bifidobacterium scardovii (metagenomic species pangenome msp_0469c)
Subsystem of Gut microbiome atlas model msp_0469c, a genome-scale metabolic model of Bifidobacterium scardovii (metagenomic species pangenome msp_0469c). It holds 3 reactions.
The model file names no subsystems; reactions are grouped by the subsystem or pathway that their identifiers have in BiGG, VMH, KEGG or MetaCyc, so a group may be only a fragment of its pathway.

1. L-Tyrosine:2-oxoglutarate aminotransferase, EC 2.6.1.1, 2.6.1.1, 2.6.1.9, 2.6.1.5, 2.6.1.57, 2.6.1.9
   2-Oxoglutarate + L-Tyrosine ⇌ L-Glutamate + p-hydroxyphenylpyruvate  (cytosol)

2. rxn04673, EC 2.5.1.-
   1-4-Dihydroxy-2-naphthoate + Phytyl diphosphate → CO2 + PPi + H+ + Demethylphylloquinone  (cytosol)

3. 2-succinyl-5-enolpyruvyl-6-hydroxy-3-cyclohexene-1-carboxylate, EC 2.2.1.9
   2-Oxoglutarate + H+ + Isochorismate → CO2 + 2-Succinyl-5-enolpyruvyl-6-hydroxy-3-cyclohexene-1-carboxylate  (cytosol)